# Cardiolipin Biosynthesis CL(14:0/15:1(11Z)/15:1(9Z)/22:1(9Z)) (SMP0007955, PW008813)

Organism: Saccharomyces cerevisiae
Category: Metabolite Pathway / Metabolic

## Steps
1. Hydrogen Ion + Glycerone phosphate + NADPH => NADP + Glycerol 3-phosphate
2. (2E)-Hexadecenoyl-CoA + Glycerol 3-phosphate => Coenzyme A + 1-palmitoylglycerol 3-phosphate; catalysed by Glycerol-3-phosphate O-acyltransferase (GPT2, SCT1)
3. Palmityl-CoA + 1-palmitoylglycerol 3-phosphate => Coenzyme A + PA(14:0/15:1(11Z)); catalysed by oleoyl-CoA: lysophosphatidate acyltransferase (LOA1, ALE1, TGL4, SLC1, TGL5)
4. Transport: PA(14:0/15:1(11Z)) [Mitochondrial Outer Membrane] => PA(14:0/15:1(11Z)) [Inner Membrane]; transporter: Ups1/Mdm35p heterodimer (UPS1, MDM35)
5. Transport: PA(14:0/15:1(11Z)) [Endoplasmic Reticulum] => PA(14:0/15:1(11Z)) [Mitochondrial Outer Membrane]; transporter: ERMES COMPLEX (MMM1, MDM12, MDM10, MDM34)
6. Cytidine triphosphate + PA(14:0/15:1(11Z)) + Hydrogen Ion => CDP-DG(14:0/15:1(11Z)) + Pyrophosphate; catalysed by Phosphatidate cytidylyltransferase (CDS1, TAM41); EC 2.7.7.41
7. CDP-DG(14:0/15:1(11Z)) + Glycerol 3-phosphate => Cytidine monophosphate + PGP(16:0/16:0) + Hydrogen Ion; catalysed by CDP-diacylglycerol--glycerol-3-phosphate 3-phosphatidyltransferase (PGS1); EC 2.7.8.5
8. Water + PGP(16:0/16:0) => PG(16:0/16:0) + Phosphate; catalysed by Phosphatidylglycerophosphatase GEP4, mitochondrial (GEP4); EC 3.1.3.27
9. PG(16:0/16:0) + CDP-DG(15:1(9Z)/22:1(9Z)) => Cytidine monophosphate + Hydrogen Ion + CL(14:0/15:1(11Z)/15:1(9Z)/22:1(9Z)); catalysed by Cardiolipin synthase (CMP-forming) (CRD1); EC 2.7.8.41
10. CL(14:0/15:1(11Z)/15:1(9Z)/22:1(9Z)) => CL(14:0/15:1(11Z)/15:1(9Z)/22:1(9Z)) (the change is not specified)
11. CL(14:0/15:1(11Z)/15:1(9Z)/22:1(9Z)) => 1-MLCL(0:0/16:0/16:0/16:0); catalysed by lipase Cldp1 (CENPK1137D_3078)
12. 1-MLCL(0:0/16:0/16:0/16:0) => 2-MLCL(16:0/16:0/16:0/0:0)
13. 2-MLCL(16:0/16:0/16:0/0:0) => 2-MLCL(16:0/16:0/16:0/0:0) (the change is not specified)
14. 2-MLCL(16:0/16:0/16:0/0:0) => CL(14:0/15:1(11Z)/15:1(9Z)/22:1(9Z)); catalysed by transacylase Taz1p (CENPK1137D_1833)

## Proteins
Glycerol-3-phosphate O-acyltransferase 2 (GPT2, P36148); Glycerol-3-phosphate O-acyltransferase 1 (SCT1, P32784); acyl-CoA:lyso-phospholipid acyltransferase (ALE1, Q08548); Probable 1-acyl-sn-glycerol-3-phosphate acyltransferase (SLC1, P33333); Lipase 4 (TGL4, P36165); Lysophosphatidic acid:oleoyl-CoA acyltransferase 1 (LOA1, Q06508); Lipase 5 (TGL5, Q12043); CDP-diacylglycerol--glycerol-3-phosphate 3-phosphatidyltransferase (PGS1, P25578); Phosphatidate cytidylyltransferase, mitochondrial (TAM41, P53230); Phosphatidylglycerophosphatase GEP4, mitochondrial (GEP4, P38812); Protein UPS1, mitochondrial (UPS1, Q05776); Mitochondrial distribution and morphology protein 34 (MDM34, P53083); Phosphatidate cytidylyltransferase (CDS1, P38221); Mitochondrial distribution and morphology protein 35 (MDM35, O60200); Maintenance of mitochondrial morphology protein 1 (MMM1, P41800); Mitochondrial distribution and morphology protein 10 (MDM10, P18409); Mitochondrial distribution and morphology protein 12 (MDM12, Q92328); Cardiolipin synthase (CMP-forming) (CRD1, Q07560); lipase Cldp1 (CENPK1137D_3078, N1P9W4); transacylase Taz1p (CENPK1137D_1833, N1NWI7)

## Metabolites
(2E)-Hexadecenoyl-CoA; 1-MLCL(0:0/16:0/16:0/16:0); 1-palmitoylglycerol 3-phosphate; 2-MLCL(16:0/16:0/16:0/0:0); CDP-DG(14:0/15:1(11Z)); CDP-DG(15:1(9Z)/22:1(9Z)); CL(14:0/15:1(11Z)/15:1(9Z)/22:1(9Z)); Coenzyme A; Cytidine monophosphate; Cytidine triphosphate; Glycerol 3-phosphate; Glycerone phosphate; Hydrogen Ion; NADP; NADPH; PA(14:0/15:1(11Z)); PG(16:0/16:0); PGP(16:0/16:0); Palmityl-CoA; Phosphate; Pyrophosphate; Water

## Description
The biosynthesis of cardiolipin (CL) begins in the endoplasmic reticulum. Glycerone phosphate interacts with an NADPH resulting in the release of NADP and glycerol 3-phosphate. Glycerol 3-phosphate reacts with glycerol-3-phosphate O-acyltransferase resulting in the release of 1-acyl-sn-glycerol 3-phosphate (lysophosphatidic acid or LysoPA). The resulting compound reacts with an acyl-CoA via lysophosphatidate acyltransferase, resulting in the release of a phosphatidic acid (PA or 1,2-diacyl-sn-glycerol 3-phosphate). Phosphatidic acid is transported to the mitochondrial outer membrane. Once in, it gets transported into the mitochondrial inner membrane. The phosphatidic acid reacts with cytidine triphosphate through a phosphatidate cytidyltransferase resulting in the release of a CDP-diacylglycerol (CDP-DG). The resulting compound reacts with a glycerol 3-phosphate through a CDP-diacylglycerol-glycerol-3-phosphate 3-phosphatidyltransferase resulting in the release of cytidine monophosphate and phosphatidylglycerophosphate (PGP). PGP reacts with phosphatidylglycerophosphatase GEP4 resulting in the release of phosphatidylglycerol (PG). PG reacts with a CDP-DG through a cardiolipin synthase resulting in the release of CL and cytidine monophosphate. Cardiolipin remodelling begins with the removal of an acyl chain to form 1-monolysocardiolipin (1-MLCL) via the lipase Cld1p. This is followed by the enzyme Taz1p transferring an acyl chain from a phospholipid (e.g. phosphatidylcholine) to reform cardiolipin.

## References
PMID 8196651, PMID 7961476, PMID 15210723, PMID 7476212, PMID 8789261, PMID 9169874, PMID 11544256, PMID 8196765, PMID 24374639, PMID 7608137, PMID 1332308, PMID 8972579, PMID 8203164